A KEGG organism pathway
Organism: Erwinia pyrifoliae Ep1/96 (Prokaryotes > Bacteria > Enterobacteria > Erwinia)
Derived from the reference map by orthology, which does not show that the pathway is active here.

## Reactions
* 2,5-Dichloro-carboxymethylenebut-2-en-4-olide => 2,5-Dichloro-4-oxohex-2-enedioate. 2,5-Dichloro-carboxymethylenebut-2-en-4-olide + H2O <=> 2,5-Dichloro-4-oxohex-2-enedioate (R06835, EC 3.1.1.45). Catalysed by carboxymethylenebutenolidase: EpC_02190.
* cis-2-Chloro-4-carboxymethylenebut-2-en-1,4-olide => 2-Chloromaleylacetate. cis-2-Chloro-4-carboxymethylenebut-2-en-1,4-olide + H2O <=> 2-Chloromaleylacetate (R05511, EC 3.1.1.45). Catalysed by carboxymethylenebutenolidase: EpC_02190.
* trans-4-Carboxymethylenebut-2-en-4-olide => 2-Maleylacetate. trans-4-Carboxymethylenebut-2-en-4-olide + H2O <=> 2-Maleylacetate (R06838, EC 3.1.1.45). Catalysed by carboxymethylenebutenolidase: EpC_02190.
* cis-4-Carboxymethylenebut-2-en-4-olide => 2-Maleylacetate. cis-4-Carboxymethylenebut-2-en-4-olide + H2O <=> 2-Maleylacetate (R03893, EC 3.1.1.45). Catalysed by carboxymethylenebutenolidase: EpC_02190.
* Protoanemonin => cis-Acetylacrylate. Protoanemonin + H2O <=> cis-Acetylacrylate (R05510, EC 3.1.1.45). Catalysed by carboxymethylenebutenolidase: EpC_02190.
* 2,3,5-Trichlorodienelactone => 2,3,5-Trichloromaleylacetate. 2,3,5-Trichlorodienelactone + H2O <=> 2,3,5-Trichloromaleylacetate (R09136, EC 3.1.1.45). Catalysed by carboxymethylenebutenolidase: EpC_02190.

Name of this pathway: Chlorocyclohexane and chlorobenzene degradation - Erwinia pyrifoliae Ep1/96
KEGG pathway epy00361
Class: Metabolism > Xenobiotics biodegradation and metabolism
